One subsystem of Gut microbiome atlas model msp_0461, a genome-scale metabolic model of Clostridiales bacterium CIM:MAG 701 (metagenomic species pangenome msp_0461): 7 reactions.
The model file names no subsystems; reactions are grouped by the subsystem or pathway that their identifiers have in BiGG, VMH, KEGG or MetaCyc, so a group may be only a fragment of its pathway.

1. L-Tryptophan:oxygen 2-oxidoreductase(decarboxylating), EC 1.13.12.3
   O2 + L-Tryptophan -> H2O + CO2 + Indole-3-acetamide  (cytosol)

2. Tryptamine:oxygen oxidoreductase(deaminating)(flavin-containing), EC 1.4.3.4, 1.4.3.6, 1.4.3.22
   H2O + O2 + Tryptamine -> NH3 + H2O2 + Indoleacetaldehyde  (cytosol)

3. Indole-3-acetaldehyde:NAD+ oxidoreductase, EC 1.2.1.3
   H2O + NAD + Indoleacetaldehyde -> NADH + 2 H+ + Indoleacetate  (cytosol)

4. 5-Hydroxytryptamine:oxygen, EC 1.4.3.4
   H2O + O2 + Serotonin -> NH3 + H2O2 + 5-Hydroxyindoleacetaldehyde  (cytosol)

5. 5-Hydroxyindoleacetaldehyde:NAD+ oxidoreductase, EC 1.2.1.3
   H2O + NAD + 5-Hydroxyindoleacetaldehyde -> NADH + 2 H+ + 5-Hydroxyindoleacetate  (cytosol)

6. 3-Hydroxykynurenamine:oxygen, EC 1.4.3.4
   O2 + 3-Hydroxykynurenamine -> NH3 + H2O2 + Quinoline-4,8-diol  (cytosol)

7. 5-Hydroxykynurenamine:oxygen, EC 1.4.3.4
   O2 + 5-Hydroxykynurenamine -> NH3 + H2O2 + Quinoline-4,6-diol  (cytosol)

Subsystem: Tryptophan metabolism